Lactobacillus parabuchneri strain FAM23164 (Tjmoutinho/Lactobacillus): Drug metabolism - cytochrome P450
Organism: Lentilactobacillus parabuchneri
3 reactions and 5 genes.
The model file names no subsystems; reactions are grouped by the subsystem or pathway that their identifiers have in BiGG, VMH, KEGG or MetaCyc, so a group may be only a fragment of its pathway.

1. 4-hydroxy-5-phenyltetrahydro-1,3-oxazin-2-one:NAD+ oxidoreductase, EC 1.1.1.1
   NAD + 4-Hydroxy-5-phenyltetrahydro-1,3-oxazin-2-one <=> NADH + H+ + 5-Phenyl-1,3-oxazinane-2,4-dione  (cytosol)
   Genes: 152331_._30_._peg_._119 or 152331_._30_._peg_._1213 or 152331_._30_._peg_._1585 or 152331_._30_._peg_._1973 or 152331_._30_._peg_._2240

2. alcophosphamide:NAD+ oxidoreductase, EC 1.1.1.1
   NADH + H+ + Aldophosphamide <=> NAD + Alcophosphamide  (cytosol)
   Genes: 152331_._30_._peg_._119 or 152331_._30_._peg_._1213 or 152331_._30_._peg_._1585 or 152331_._30_._peg_._1973 or 152331_._30_._peg_._2240

3. 2-phenyl-1,3-propanediol monocarbamate:NAD+ oxidoreductase, EC 1.1.1.1
   NAD + 2-Phenyl-1,3-propanediol monocarbamate <=> NADH + H+ + 3-Carbamoyl-2-phenylpropionaldehyde  (cytosol)
   Genes: 152331_._30_._peg_._119 or 152331_._30_._peg_._1213 or 152331_._30_._peg_._1585 or 152331_._30_._peg_._1973 or 152331_._30_._peg_._2240

Genes: 152331_._30_._peg_._119, 152331_._30_._peg_._1213, 152331_._30_._peg_._1585, 152331_._30_._peg_._1973, 152331_._30_._peg_._2240